Klebsiella_pneumoniae_MGH_78578_SEED_model (yw595/SEED): Glutamine, Glutamate, Aspartate and Asparagine Biosynthesis
Organism: Klebsiella pneumoniae subsp. pneumoniae MGH 78578
10 reactions and 14 genes.

reaction | equation | compartment | EC | gene rule | PMID
L-Glutamine amidohydrolase | H2O + L-Glutamine => NH3 + L-Glutamate | cytosol | 3.5.1.38 | peg.1650 | -
L-Glutamate:ammonia ligase (ADP-forming) | ATP + NH3 + L-Glutamate => ADP + Phosphate + L-Glutamine + H+ | cytosol | 6.3.1.2 | peg.4217 | -
L-aspartate:L-glutamine amido-ligase (AMP-forming) | H2O + ATP + L-Aspartate + L-Glutamine => PPi + AMP + L-Glutamate + L-Asparagine | cytosol | 6.3.5.4 | peg.709 | -
L-Glutamate racemase | L-Glutamate <=> D-Glutamate | cytosol | 5.1.1.3 | peg.4299 | -
L-Glutamate:NAD+ oxidoreductase (deaminating) | H2O + NAD + L-Glutamate <=> NADH + NH3 + 2-Oxoglutarate + H+ | cytosol | 1.4.1.2 | peg.1495 | -
L-Aspartate:2-oxoglutarate aminotransferase | 2-Oxoglutarate + L-Aspartate <=> L-Glutamate + Oxaloacetate | cytosol | 2.6.1.1 | (peg.2689) or (peg.3420) or (peg.972) | -
L-Glutamate:NADP+ oxidoreductase (transaminating) | NADP + 2 L-Glutamate <=> NADPH + 2-Oxoglutarate + L-Glutamine + H+ | cytosol | 1.4.1.13 | peg.3668 and peg.3669 | -
L-Asparagine amidohydrolase | H2O + L-Asparagine => NH3 + L-Aspartate | cytosol | 3.5.1.38 | (peg.1184) or (peg.1222) | -
L-Aspartate ammonia-lyase | L-Aspartate <=> NH3 + Fumarate | cytosol | 4.3.1.1 | peg.4545 | -
L-Aspartate:ammonia ligase (AMP-forming) | ATP + NH3 + L-Aspartate => PPi + AMP + L-Asparagine | cytosol | 6.3.1.1, 6.3.5.4 | peg.4192 | -

Genes: peg.1650, peg.4217, peg.4299, peg.1495, peg.4545, peg.2689, peg.3420, peg.972, peg.709, peg.1184, peg.1222, peg.3668, peg.3669, peg.4192